Pathway: Mycolic acid biosynthesis - Nostoc sp. UHCC 0926
KEGG pathway nosq00074
Organism: Nostoc sp. UHCC 0926 (Prokaryotes > Bacteria > Cyanobacteriota > Nostoc)
The steps and any description are KEGG's general ones. This genome's genes are matched to them by orthology.
Only part of this genome's gene assignments is listed here.
Class: Metabolism > Lipid metabolism

## Reactions
  Malonyl-CoA + Acyl-carrier protein => Malonyl-[acyl-carrier protein]. Malonyl-CoA + Acyl-carrier protein <=> CoA + Malonyl-[acyl-carrier protein] (R01626, EC 2.3.1.39). Catalysed by [acyl-carrier-protein] S-malonyltransferase: fabD (PQG02_01760).
